Nucleotide Metabolism in an organism or community that the file does not name
Subsystem of SRR9205931.asm1 (Gibbons-Lab/2021_microbiome_course_data), a genome-scale metabolic model of an organism or community that the file does not name. It holds 46 reactions and 17 genes.
The model file names no subsystems; reactions are grouped by the subsystem or pathway that their identifiers have in BiGG, VMH, KEGG or MetaCyc, so a group may be only a fragment of its pathway.

reaction | equation | compartment | EC | gene rule | PMID
Adenylate kinase (Inorganic triphosphate) | AMP + Inorganic triphosphate <-> ADP + Diphosphate | cytosol | 2.7.4.3 | k141_11_27 | -
Adenylate kinase (Inorganic triphosphate) | AMP + Inorganic triphosphate <-> ADP + Diphosphate | cytosol | - | k141_11_27 | -
NCAIR synthetase and NCAIR mutase | 5-amino-1-(5-phospho-D-ribosyl)imidazole + ATP + Bicarbonate -> 5-amino-1-(5-phospho-D-ribosyl)imidazole-4-carboxylate + ADP + H+ + Phosphate | cytosol | - | k141_14_91 | -
Aspartate carbamoyltransferase | L-Aspartate + Carbamoyl phosphate -> N-Carbamoyl-L-aspartate + H+ + Phosphate | cytosol | - | k141_39_143 | -
ATP pyridoxal 5'-phosphotransferase | ATP + Pyridoxamine -> ADP + Pyridoxamine 5'-phosphate + H+ | cytosol | - | k141_39_51 | -
DTTP cytidine 5'-phosphotransferase | Cytidine + DTTP <-> CMP + DTDP + H+ | cytosol | - | k141_56_207 | -
CMP deaminase | CMP + H2O + H+ -> Ammonium + UMP | cytosol | 3.5.4.12 | k141_56_262 or k141_73_95 | -
CTP synthase  NH3 | ATP + Ammonium + UTP -> ADP + CTP + 2 H+ + Phosphate | cytosol | 6.3.4.2 | k141_5_69 | -
Cytidine kinase (ATP) | ATP + Cytidine -> ADP + CMP + H+ | cytosol | - | k141_56_207 | -
Cytidine kinase (GTP) | Cytidine + GTP -> CMP + GDP + H+ | cytosol | - | k141_56_207 | -
Cytidylate kinase (dCMP,dGTP) | Cytidine + DGTP <-> CMP + DGDP + H+ | cytosol | - | k141_56_207 | -
DATP cytidine 5'-phosphotransferase | Cytidine + DATP -> CMP + DADP + H+ | cytosol | - | k141_56_207 | -
DATP uridine 5'-phosphotransferase | DATP + Uridine -> DADP + UMP + H+ | cytosol | - | k141_56_207 | -
DCTP cytidine 5'-phosphotransferase | Cytidine + DCTP -> CMP + DCDP + H+ | cytosol | - | k141_56_207 | -
DGTP uridine 5'-phosphotransferase | DGTP + Uridine -> DGDP + UMP + H+ | cytosol | - | k141_56_207 | -
Dihydoorotic acid dehydrogenase NAD | (S)-Dihydroorotate + NAD+ -> H+ + NADH + Orotate | cytosol | - | k141_60_30 and k141_60_31 | -
DTTP uridine 5'-phosphotransferase | DTTP + Uridine -> DTDP + UMP + H+ | cytosol | - | k141_56_207 | -
DUTP cytidine 5'-phosphotransferase | Cytidine + DUTP -> CMP + DUDP + H+ | cytosol | - | k141_56_207 | -
DUTP uridine 5'-phosphotransferase | DUTP + Uridine -> DUDP + UMP + H+ | cytosol | - | k141_56_207 | -
Glutamyl-tRNA synthetase | ATP + L-Glutamate + TRNA (Glu) -> AMP + L-Glutamyl-tRNA(Glu) + Diphosphate | cytosol | - | k141_71_177 | -
5-Methylcytosine aminohydrolase | 5-Methylcytosine + H2O + H+ -> Ammonium + Thymine | cytosol | 3.5.4.1 | k141_16_51 | -
Nucleoside triphosphate pyrophosphorylase (ditp) | DITP(4-) + H2O -> DIMP C10H12N4O7P + Diphosphate + H+ | cytosol | - | k141_10_13 | -
Nucleoside triphosphate pyrophosphorylase (xtp) | H2O + XTP -> Diphosphate + Xanthosine 5'-phosphate + H+ | cytosol | - | k141_10_13 | -
Nucleoside triphosphate pyrophosphorylase (dgtp) | DGTP + H2O -> DGMP + Diphosphate + H+ | cytosol | - | k141_10_13 | -
Nucleoside triphosphate pyrophosphorylase (gtp) | GTP + H2O -> GMP + Diphosphate + H+ | cytosol | - | k141_10_13 | -
Nucleoside triphosphate pyrophosphorylase (utp) | H2O + UTP -> Diphosphate + UMP + H+ | cytosol | - | k141_10_13 | -
Nucleoside triphosphate pyrophosphorylase (itp) | H2O + ITP -> IMP + Diphosphate + H+ | cytosol | - | k141_10_13 | -
Purine-nucleoside phosphorylase (Adenosine) | Adenosine + Phosphate <-> Adenine + Alpha-D-Ribose 1-phosphate | cytosol | - | k141_24_13 | -
Purine-nucleoside phosphorylase (Deoxyadenosine) | Deoxyadenosine + Phosphate <-> 2-Deoxy-D-ribose 1-phosphate + Adenine | cytosol | - | k141_24_13 | -
Deoxyuridine phosphorylase | Deoxyuridine + Phosphate <-> 2-Deoxy-D-ribose 1-phosphate + Uracil | cytosol | - | k141_24_13 | -
Purine-nucleoside phosphorylase (Deoxyguanosine) | Deoxyguanosine + Phosphate <-> 2-Deoxy-D-ribose 1-phosphate + Guanine | cytosol | - | k141_24_13 | -
Purine-nucleoside phosphorylase (Deoxyinosine) | Deoxyinosine + Phosphate <-> 2-Deoxy-D-ribose 1-phosphate + Hypoxanthine | cytosol | - | k141_24_13 | -
Purine-nucleoside phosphorylase (Inosine) | Inosine + Phosphate <-> Hypoxanthine + Alpha-D-Ribose 1-phosphate | cytosol | - | k141_24_13 | -
Purine-nucleoside phosphorylase (Xanthosine) | Phosphate + Xanthosine <-> Alpha-D-Ribose 1-phosphate + Xanthine | cytosol | - | k141_24_13 | -
Pyrimidine-nucleoside phosphorylase (cytosine) | Cytidine + Phosphate <-> Cytosine + Alpha-D-Ribose 1-phosphate | cytosol | - | - | -
Purine-nucleoside phosphorylase (Guanosine) | Guanosine + Phosphate -> Guanine + Alpha-D-Ribose 1-phosphate | cytosol | - | k141_24_13 | -
Thymidine kinase (ATP:thymidine) | ATP + Thymidine -> ADP + DTMP + H+ | cytosol | - | k141_18_56 | -
UTP cytidine 5'-phosphotransferase | Cytidine + UTP -> CMP + UDP + H+ | cytosol | - | k141_56_207 | -
DCTP uridine 5'-phosphotransferase | DCTP + Uridine -> DCDP + UMP + H+ | cytosol | - | k141_56_207 | -
UTP uridine 5'-phosphotransferase | Uridine + UTP -> UDP + UMP + H+ | cytosol | - | k141_56_207 | -
Uridine kinase (ATP:Uridine) | ATP + Uridine -> ADP + UMP + H+ | cytosol | - | k141_56_207 | -
Uridine kinase (GTP:Uridine) | GTP + Uridine -> GDP + UMP + H+ | cytosol | - | k141_56_207 | -
Uridine kinase (ITP:Uridine) | ITP + Uridine -> IDP + UMP + H+ | cytosol | - | k141_56_207 | -
ITP cytidine 5'-phosphotransferase | Cytidine + ITP -> CMP + IDP + H+ | cytosol | - | k141_68_71 | -
Deoxyuridine kinase (ATP:Deoxyuridine) | ATP + Deoxyuridine -> ADP + DUMP + H+ | cytosol | - | k141_18_56 | -
5'-nucleotidase (dUMP) | DUMP + H2O -> Deoxyuridine + Phosphate | cytosol | - | k141_18_3 or k141_18_56 | -